SRR9205563.asm1 (Gibbons-Lab/2021_microbiome_course_data): Fructose and mannose metabolism
Organism: an organism or community that the file does not name
8 reactions and 11 genes.
The model file names no subsystems; reactions are grouped by the subsystem or pathway that their identifiers have in BiGG, VMH, KEGG or MetaCyc, so a group may be only a fragment of its pathway.

1. A6PAG
   ATP + D-Galactose => ADP + D-Galactose 6-phosphate + H+  (cytosol)
   Genes: k141_111_17

2. A6PAG2
   ATP + Beta D-Galactose => ADP + D-Galactose 6-phosphate + H+  (cytosol)
   Genes: k141_111_17

3. CD6P
   CTP + D-Fructose 6-phosphate => CDP + D-Fructose 1,6-bisphosphate + H+  (cytosol)
   Genes: k141_130_229

4. D Fructose 1 phosphate D glyceraldehyde 3 phosphate lyase, EC 4.1.2.13
   D-Fructose 1-phosphate <=> Dihydroxyacetone phosphate + D-Glyceraldehyde  (cytosol)
   Genes: k141_50_26

5. ID6P
   D-Fructose 6-phosphate + ITP => D-Fructose 1,6-bisphosphate + H+ + IDP  (cytosol)
   Genes: k141_130_229

6. Mannose 1 phosphate guanylyltransferase, EC 2.7.7.13
   GTP + H+ + D-Mannose 1-phosphate => GDP-D-mannose + Diphosphate  (cytosol)
   Genes: k141_48_10 or k141_48_23 or k141_49_45 or k141_9_23

7. D sorbitol dehydrogenase  D fructose producing, EC 1.1.1.14, 1.1.1.15
   NAD+ + D-Sorbitol => D-Fructose + H+ + NADH  (cytosol)
   Genes: k141_105_4 or k141_57_35 or k141_73_6 or k141_82_116

8. UTP:D-fructose-6-phosphate 1-phosphotransferase EC:2.7.1.11
   D-Fructose 6-phosphate + UTP => D-Fructose 1,6-bisphosphate + H+ + UDP  (cytosol)
   Genes: k141_130_229

Genes: k141_111_17, k141_130_229, k141_50_26, k141_48_10, k141_48_23, k141_49_45, k141_9_23, k141_105_4, k141_57_35, k141_73_6, k141_82_116